Metabolic pathways - Neomonachus schauinslandi (Hawaiian monk seal) (part 4 of 15)
KEGG pathway nsu01100
Organism: Neomonachus schauinslandi (Hawaiian monk seal) (Eukaryotes > Animals > Mammals > Carnivora)
Derived from the reference map by orthology, which does not show that the pathway is active here.

## C19/C18-Steroid hormone biosynthesis, pregnenolone => androstenedione => estrone (module M00110, complete in this genome)
5. 19-Hydroxyandrost-4-ene-3,17-dione <=> 19-Oxoandrost-4-ene-3,17-dione. 19-Hydroxyandrost-4-ene-3,17-dione + [Reduced NADPH---hemoprotein reductase] + Oxygen <=> 19-Oxoandrost-4-ene-3,17-dione + [Oxidized NADPH---hemoprotein reductase] + 2 H2O (R04759, EC 1.14.14.14). Catalysed by aromatase: 110583928.
6. 19-Oxoandrost-4-ene-3,17-dione <=> Estrone. 19-Oxoandrost-4-ene-3,17-dione + Oxygen + [Reduced NADPH---hemoprotein reductase] <=> Estrone + Formate + [Oxidized NADPH---hemoprotein reductase] + H2O (R02351, EC 1.14.14.14). Catalysed by aromatase: 110583928.

## Pyrimidine degradation, uracil => beta-alanine, thymine => 3-aminoisobutanoate (module M00046, complete in this genome)
1. Uracil <=> 5,6-Dihydrouracil. 5,6-Dihydrouracil + NADP+ <=> Uracil + NADPH + H+ (R00978, EC 1.3.1.2). Catalysed by dihydropyrimidine dehydrogenase (NADP+): DPYD (110580563).
2. 5,6-Dihydrouracil <=> 3-Ureidopropionate. 5,6-Dihydrouracil + H2O <=> 3-Ureidopropionate (R02269, EC 3.5.2.2). Catalysed by dihydropyrimidinase: DPYS (110578766).
3. 3-Ureidopropionate <=> beta-Alanine. 3-Ureidopropionate + H2O <=> beta-Alanine + CO2 + Ammonia (R00905, EC 3.5.1.6). Catalysed by beta-ureidopropionase: UPB1 (110578357).
4. New starting compound: Thymine <=> (R)-5,6-Dihydrothymine. (R)-5,6-Dihydrothymine + NADP+ <=> Thymine + NADPH + H+ (R01415, EC 1.3.1.2). Catalysed by dihydropyrimidine dehydrogenase (NADP+): DPYD.
5. (R)-5,6-Dihydrothymine <=> (R)-3-Ureidoisobutyrate. (R)-5,6-Dihydrothymine + H2O <=> (R)-3-Ureidoisobutyrate (R03055, EC 3.5.2.2). Catalysed by dihydropyrimidinase: DPYS.
6. (R)-3-Ureidoisobutyrate <=> (R)-3-Amino-2-methylpropanoate. (R)-3-Ureidoisobutyrate + H2O <=> (R)-3-Amino-2-methylpropanoate + CO2 + Ammonia (R04666, EC 3.5.1.6). Catalysed by beta-ureidopropionase: UPB1.

## O-glycan biosynthesis, mucin type core (module M00056, complete in this genome)
1. [Protein]-L-serine + UDP-N-acetyl-D-galactosamine <=> Tn antigen. UDP-N-acetyl-D-galactosamine + [Protein]-L-serine <=> UDP + Tn antigen (R05907, EC 2.4.1.41). Catalysed by polypeptide N-acetylgalactosaminyltransferase: GALNT15 (110570753), GALNT16 (110571414), GALNT18 (110576236), GALNT1 (110576870), 110577876, GALNT8 (110580752), GALNT12 (110581330), GALNT11 (110582740), GALNTL5 (110582777), GALNT2 (110585970), GALNT10 (110587060), GALNT9 (110587140), GALNT14 (110587335), GALNT7 (110588450), GALNTL6 (110588492), GALNT17 (110589898), GALNT13 (110591922), GALNT3 (110592186), GALNT5 (110592323), GALNT6 (110593594).
2. Tn antigen <=> Thomsen-Friedenreich antigen. UDP-D-galactose + Tn antigen <=> UDP + Thomsen-Friedenreich antigen (R05908, EC 2.4.1.122). Catalysed by glycoprotein-N-acetylgalactosamine 3-beta-galactosyltransferase: C1GALT1 (110580042); C1GALT1-specific chaperone 1: C1GALT1C1 (110576835), C1GALT1C1L (110590402).
3. Thomsen-Friedenreich antigen <=> (Gal)1 (GalNAc)1 (GlcNAc)1 (Ser/Thr)1. UDP-N-acetyl-D-glucosamine + Thomsen-Friedenreich antigen <=> UDP + G00025 (R05912, EC 2.4.1.102). Catalysed by beta-1,3-galactosyl-O-glycosyl-glycoprotein beta-1,6-N-acetylglucosaminyltransferase: GCNT1 (110579726); N-acetylglucosaminyltransferase 3, mucin type: GCNT3 (110583984); beta-1,6-N-acetylglucosaminyltransferase 4: GCNT4 (110589594).
4. From the product of step 1: Tn antigen <=> (GalNAc)1 (GlcNAc)1 (Ser/Thr)1. UDP-N-acetyl-D-glucosamine + Tn antigen <=> UDP + G00028 (R05909, EC 2.4.1.147). Catalysed by acetylgalactosaminyl-O-glycosyl-glycoprotein beta-1,3-N-acetylglucosaminyltransferase: B3GNT6 (110593461).
5. (GalNAc)1 (GlcNAc)1 (Ser/Thr)1 <=> (GalNAc)1 (GlcNAc)2 (Ser/Thr)1. UDP-N-acetyl-D-glucosamine + G00028 <=> UDP + G00029 (R05915, EC 2.4.1.148). Catalysed by N-acetylglucosaminyltransferase 3, mucin type: GCNT3.
6. From the product of step 1: Tn antigen <=> (GalNAc)1 (GlcNAc)1 (Ser/Thr)1. UDP-N-acetyl-D-glucosamine + Tn antigen <=> UDP + G00031 (R05910, EC 2.4.1.102). Catalysed by beta-1,3-galactosyl-O-glycosyl-glycoprotein beta-1,6-N-acetylglucosaminyltransferase: GCNT1.

## Tyrosine degradation, tyrosine => homogentisate (module M00044, complete in this genome)
1. L-Tyrosine <=> 3-(4-Hydroxyphenyl)pyruvate. L-Tyrosine + 2-Oxoglutarate <=> 3-(4-Hydroxyphenyl)pyruvate + L-Glutamate (R00734, EC 2.6.1.1, 2.6.1.5). Catalysed by tyrosine aminotransferase: TAT; aspartate aminotransferase, cytoplasmic: GOT1L1 (110573081), GOT1 (110589354); aspartate aminotransferase, mitochondrial: GOT2 (110592997). Alternatively: L-Tyrosine + H2O + Oxygen <=> 3-(4-Hydroxyphenyl)pyruvate + Ammonia + Hydrogen peroxide (R00729, EC 1.4.3.2). Catalysed by L-amino-acid oxidase: IL4I1 (110572712), 110575253.
2. 3-(4-Hydroxyphenyl)pyruvate <=> Homogentisate. 3-(4-Hydroxyphenyl)pyruvate + Oxygen <=> Homogentisate + CO2 (R02521, EC 1.13.11.27). Catalysed by 4-hydroxyphenylpyruvate dioxygenase: HPD (110588310).
3. Homogentisate <=> 4-Maleylacetoacetate. Homogentisate + Oxygen <=> 4-Maleylacetoacetate (R02519, EC 1.13.11.5). Catalysed by homogentisate 1,2-dioxygenase: HGD (110582454).
4. 4-Maleylacetoacetate <=> 4-Fumarylacetoacetate (R03181, EC 5.2.1.2). Catalysed by maleylacetoacetate isomerase: GSTZ1 (110571473), 110579173.
5. 4-Fumarylacetoacetate <=> Acetoacetate + Fumarate. Acetoacetate + Fumarate <=> 4-Fumarylacetoacetate + H2O (R01364, EC 3.7.1.2). Catalysed by fumarylacetoacetase: FAH (110572336).

## Tetrahydrobiopterin biosynthesis, GTP => BH4 (module M00842, complete in this genome)
1. GTP <=> Formamidopyrimidine nucleoside triphosphate. GTP + H2O <=> Formamidopyrimidine nucleoside triphosphate (R00428, EC 3.5.4.16). Catalysed by GTP cyclohydrolase IA: GCH1 (110590616).
2. Formamidopyrimidine nucleoside triphosphate <=> 2,5-Diaminopyrimidine nucleoside triphosphate. Formamidopyrimidine nucleoside triphosphate + H2O <=> 2,5-Diaminopyrimidine nucleoside triphosphate + Formate (R05046, EC 3.5.4.16). Catalysed by GTP cyclohydrolase IA: GCH1.
3. 2,5-Diaminopyrimidine nucleoside triphosphate <=> 2,5-Diamino-6-(5'-triphosphoryl-3',4'-trihydroxy-2'-oxopentyl)-amino-4-oxopyrimidine (R05048, EC 3.5.4.16). Catalysed by GTP cyclohydrolase IA: GCH1.
4. 2,5-Diamino-6-(5'-triphosphoryl-3',4'-trihydroxy-2'-oxopentyl)-amino-4-oxopyrimidine <=> 7,8-Dihydroneopterin 3'-triphosphate. 7,8-Dihydroneopterin 3'-triphosphate + H2O <=> 2,5-Diamino-6-(5'-triphosphoryl-3',4'-trihydroxy-2'-oxopentyl)-amino-4-oxopyrimidine (R04639, EC 3.5.4.16). Catalysed by GTP cyclohydrolase IA: GCH1.
5. 7,8-Dihydroneopterin 3'-triphosphate <=> 6-Pyruvoyltetrahydropterin. 7,8-Dihydroneopterin 3'-triphosphate <=> 6-Pyruvoyltetrahydropterin + Triphosphate (R04286, EC 4.2.3.12). Catalysed by 6-pyruvoyltetrahydropterin/6-carboxytetrahydropterin synthase: 110576930, PTS (110586387), 123325711.
6. 6-Pyruvoyltetrahydropterin <=> Tetrahydrobiopterin. Tetrahydrobiopterin + 2 NADP+ <=> 6-Pyruvoyltetrahydropterin + 2 NADPH + 2 H+ (R08208, EC 1.1.1.153). Catalysed by sepiapterin reductase: SPR (110588819).

## Pyrimidine deoxyribonucleotide biosynthesis, UDP => dTTP (module M00938, complete in this genome)
1. UDP <=> dUDP. Reaction R02018 (RRM1, RRM2B, RRM2), as in step 7 of module M00053.
2. dUDP <=> dUTP. Reaction R02331 (NME7, NME6, 110579906, 110587553, NME3, NME4, 110592845, 110592846, AK9), as in step 8 of module M00053.
3. dUTP <=> dUMP. dUTP + H2O <=> dUMP + Diphosphate (R02100, EC 3.6.1.23). Catalysed by dUTP diphosphatase: DUT (110583850).
4. dUMP <=> dTMP. dUMP + 5,10-Methylenetetrahydrofolate <=> Dihydrofolate + dTMP (R02101, EC 2.1.1.45). Catalysed by thymidylate synthase: TYMS (110577001).
5. dTMP <=> dTDP. ATP + dTMP <=> ADP + dTDP (R02094, EC 2.7.4.9). Catalysed by dTMP kinase: DTYMK (110570920).
6. dTDP <=> dTTP. ATP + dTDP <=> ADP + dTTP (R02093, EC 2.7.4.6). Catalysed by nucleoside-diphosphate kinase: NME7, NME6, 110579906, 110587553, NME3, NME4, 110592845, 110592846; adenylate/nucleoside-diphosphate kinase: AK9.

## C19-Steroid hormone biosynthesis, pregnenolone => testosterone => dihydrotestosterone (module M00976, complete in this genome)
1. Pregnenolone <=> 17alpha-Hydroxypregnenolone. Reaction R03783 (110589350), as in step 1 of module M00110.
2. 17alpha-Hydroxypregnenolone <=> Dehydroepiandrosterone. Reaction R08517 (110589350), as in step 2 of module M00110.
3. Dehydroepiandrosterone <=> Androstenedione. Reaction R01837 (HSD3B2), as in step 3 of module M00110.
4. Androstenedione <=> Testosterone. Testosterone + NAD+ <=> Androstenedione + NADH + H+ (R01836, EC 1.1.1.239). Catalysed by 17beta-estradiol 17-dehydrogenase / 3alpha(17beta)-hydroxysteroid dehydrogenase (NAD+): HSD17B2 (110591764); 17beta-estradiol 17-dehydrogenase / all-trans-retinol dehydrogenase (NAD+) / 3alpha(17beta)-hydroxysteroid dehydrogenase (NAD+): 110577830; 17beta-estradiol 17-dehydrogenase / 3alpha(17beta)-hydroxysteroid dehydrogenase (NAD+) / 3-oxoacyl-[acyl-carrier protein] reductase alpha subunit: HSD17B8 (110575572). Alternatively: Testosterone + NADP+ <=> Androstenedione + NADPH + H+ (R01838, EC 1.1.1.64). Catalysed by testosterone 17beta-dehydrogenase (NADP+): HSD17B3 (110569937).
5. Testosterone <=> Dihydrotestosterone. Dihydrotestosterone + NADP+ <=> Testosterone + NADPH + H+ (R02497, EC 1.3.1.22). Catalysed by 3-oxo-5-alpha-steroid 4-dehydrogenase 2: SRD5A2 (110587418); 3-oxo-5-alpha-steroid 4-dehydrogenase 3 / polyprenol reductase: SRD5A3 (110590832).

## C21-Steroid hormone biosynthesis, progesterone => cortisol/cortisone (module M00109, complete in this genome)
1. Progesterone <=> 17alpha-Hydroxyprogesterone. Progesterone + [Reduced NADPH---hemoprotein reductase] + Oxygen <=> 17alpha-Hydroxyprogesterone + [Oxidized NADPH---hemoprotein reductase] + H2O (R02211, EC 1.14.14.19). Catalysed by steroid 17alpha-monooxygenase / 17alpha-hydroxyprogesterone deacetylase: 110589350.
2. 17alpha-Hydroxyprogesterone <=> 11-Deoxycortisol. 17alpha-Hydroxyprogesterone + [Reduced NADPH---hemoprotein reductase] + Oxygen <=> 11-Deoxycortisol + [Oxidized NADPH---hemoprotein reductase] + H2O (R03326, EC 1.14.14.16). Catalysed by steroid 21-monooxygenase: 110586781.
3. 11-Deoxycortisol <=> Cortisol. 11-Deoxycortisol + 2 Reduced ferredoxin + Oxygen + 2 H+ <=> Cortisol + 2 Oxidized ferredoxin + H2O (R02843, EC 1.14.15.4). Catalysed by steroid 11beta-monooxygenase: 110578976.
4. Cortisol <=> Cortisone. Cortisol + NAD+ <=> Cortisone + NADH + H+ (R02834, EC 1.1.1.-). Catalysed by corticosteroid 11-beta-dehydrogenase isozyme 2: HSD11B2 (110594247). Alternatively: Cortisol + NADP+ <=> Cortisone + NADPH + H+ (R02836, EC 1.1.1.146). Catalysed by corticosteroid 11-beta-dehydrogenase isozyme 1: HSD11B1 (110573905), HSD11B1L (110593727).

## Urea cycle (module M00029, complete in this genome)
1. Ammonia <=> Carbamoyl phosphate. 2 ATP + Ammonia + CO2 + H2O <=> 2 ADP + Orthophosphate + Carbamoyl phosphate (R00149, EC 6.3.4.16). Catalysed by carbamoyl-phosphate synthase (ammonia): CPS1 (110591845).
2. Carbamoyl phosphate + L-Ornithine <=> L-Citrulline. Carbamoyl phosphate + L-Ornithine <=> Orthophosphate + L-Citrulline (R01398, EC 2.1.3.3). Catalysed by ornithine carbamoyltransferase: OTC (110573251).
3. L-Citrulline + L-Aspartate <=> N-(L-Arginino)succinate. ATP + L-Citrulline + L-Aspartate <=> AMP + Diphosphate + N-(L-Arginino)succinate (R01954, EC 6.3.4.5). Catalysed by argininosuccinate synthase: ASS1 (110581847).
4. N-(L-Arginino)succinate <=> L-Arginine + Fumarate. N-(L-Arginino)succinate <=> Fumarate + L-Arginine (R01086, EC 4.3.2.1). Catalysed by argininosuccinate lyase: ASL (110589813).
5. L-Arginine <=> L-Ornithine + Urea. L-Arginine + H2O <=> L-Ornithine + Urea (R00551, EC 3.5.3.1). Catalysed by arginase: ARG2 (110571605), ARG1 (110583656).

## Guanine ribonucleotide biosynthesis, IMP => GDP,GTP (module M00050, complete in this genome)
1. IMP <=> Xanthosine 5'-phosphate. IMP + NAD+ + H2O <=> Xanthosine 5'-phosphate + NADH + H+ (R01130, EC 1.1.1.205). Catalysed by IMP dehydrogenase: IMPDH2 (110577563), IMPDH1 (110588908).
2. Xanthosine 5'-phosphate <=> GMP. ATP + Xanthosine 5'-phosphate + Ammonia <=> AMP + Diphosphate + GMP (R01230, EC 6.3.5.2). Catalysed by GMP synthase (glutamine-hydrolysing): GMPS (110591772). Alternatively: ATP + Xanthosine 5'-phosphate + L-Glutamine + H2O <=> AMP + Diphosphate + GMP + L-Glutamate (R01231, EC 6.3.5.2). Catalysed by GMP synthase (glutamine-hydrolysing): GMPS.
3. GMP <=> GDP. ATP + GMP <=> ADP + GDP (R00332, EC 2.7.4.8). Catalysed by guanylate kinase: GUK1 (110579823).
4. GDP <=> GTP. ATP + GDP <=> ADP + GTP (R00330, EC 2.7.4.6). Catalysed by nucleoside-diphosphate kinase: NME7, NME6, 110579906, 110587553, NME3, NME4, 110592845, 110592846; adenylate/nucleoside-diphosphate kinase: AK9.

## Pyrimidine ribonucleotide biosynthesis, UMP => UDP/UTP,CDP/CTP (module M00052, complete in this genome)
1. UMP <=> UDP. ATP + UMP <=> ADP + UDP (R00158, EC 2.7.4.14). Catalysed by UMP-CMP kinase: CMPK1 (110575032), 110581521, 110592648; UMP-CMP kinase 2, mitochondrial: CMPK2 (110587440).
2. UDP <=> UTP. ATP + UDP <=> ADP + UTP (R00156, EC 2.7.4.6). Catalysed by nucleoside-diphosphate kinase: NME7, NME6, 110579906, 110587553, NME3, NME4, 110592845, 110592846; adenylate/nucleoside-diphosphate kinase: AK9.
3. UTP <=> CTP. ATP + UTP + Ammonia <=> ADP + Orthophosphate + CTP (R00571, EC 6.3.4.2). Catalysed by CTP synthase: CTPS2 (110572565), CTPS1 (110574940). Alternatively: ATP + UTP + L-Glutamine + H2O <=> ADP + Orthophosphate + CTP + L-Glutamate (R00573, EC 6.3.4.2). Catalysed by CTP synthase: CTPS2, CTPS1.
4. CTP <=> CDP. ATP + CDP <=> ADP + CTP (R00570, EC 2.7.4.6). Catalysed by nucleoside-diphosphate kinase: NME7, NME6, 110579906, 110587553, NME3, NME4, 110592845, 110592846; adenylate/nucleoside-diphosphate kinase: AK9.

## C1-unit interconversion, eukaryotes (module M00141, complete in this genome)
1. Tetrahydrofolate <=> 5,10-Methylenetetrahydrofolate. 5,10-Methylenetetrahydrofolate + Glycine + H2O <=> Tetrahydrofolate + L-Serine (R00945, EC 2.1.2.1). Catalysed by glycine hydroxymethyltransferase: SHMT2 (110577841), SHMT1 (110584447).
2. 5,10-Methylenetetrahydrofolate <=> 5,10-Methenyltetrahydrofolate. 5,10-Methylenetetrahydrofolate + NADP+ <=> 5,10-Methenyltetrahydrofolate + NADPH (R01220, EC 1.5.1.5). Catalysed by methylenetetrahydrofolate dehydrogenase (NADP+) / methenyltetrahydrofolate cyclohydrolase / formyltetrahydrofolate synthetase: MTHFD1 (110590611). Alternatively: 5,10-Methylenetetrahydrofolate + NAD+ <=> 5,10-Methenyltetrahydrofolate + NADH (R01218, EC 1.5.1.15). Catalysed by methylenetetrahydrofolate dehydrogenase(NAD+) / 5,10-methenyltetrahydrofolate cyclohydrolase: MTHFD2 (110588813), MTHFD2L (110591451).
3. 5,10-Methenyltetrahydrofolate <=> 10-Formyltetrahydrofolate. 5,10-Methenyltetrahydrofolate + H2O <=> 10-Formyltetrahydrofolate + H+ (R01655, EC 3.5.4.9). Catalysed by methylenetetrahydrofolate dehydrogenase (NADP+) / methenyltetrahydrofolate cyclohydrolase / formyltetrahydrofolate synthetase: MTHFD1; methylenetetrahydrofolate dehydrogenase(NAD+) / 5,10-methenyltetrahydrofolate cyclohydrolase: MTHFD2, MTHFD2L.
4. 10-Formyltetrahydrofolate <=> Tetrahydrofolate. Tetrahydrofolate + Formate + ATP <=> ADP + Orthophosphate + 10-Formyltetrahydrofolate (R00943, EC 6.3.4.3). Catalysed by methylenetetrahydrofolate dehydrogenase (NADP+) / methenyltetrahydrofolate cyclohydrolase / formyltetrahydrofolate synthetase: MTHFD1; monofunctional C1-tetrahydrofolate synthase, mitochondrial: MTHFD1L (110583063).

## Catecholamine biosynthesis, tyrosine => dopamine => noradrenaline => adrenaline (module M00042, complete in this genome)
1. L-Tyrosine <=> 3,4-Dihydroxy-L-phenylalanine. L-Tyrosine + Oxygen <=> 3,4-Dihydroxy-L-phenylalanine + H2O (R00731, EC 1.14.18.1). Catalysed by tyrosinase: TYR (110570998). Alternatively: Tetrahydrobiopterin + L-Tyrosine + Oxygen <=> 3,4-Dihydroxy-L-phenylalanine + Dihydrobiopterin + H2O (R01815, EC 1.14.16.2). Catalysed by tyrosine 3-monooxygenase: TH (110576077).
2. 3,4-Dihydroxy-L-phenylalanine <=> Dopamine. 3,4-Dihydroxy-L-phenylalanine <=> Dopamine + CO2 (R02080, EC 4.1.1.28). Catalysed by aromatic-L-amino-acid/L-tryptophan decarboxylase: DDC (110592621).
3. Dopamine <=> L-Noradrenaline. Dopamine + 2 Ascorbate + Oxygen <=> L-Noradrenaline + 2 Monodehydroascorbate + H2O (R02535, EC 1.14.17.1). Catalysed by dopamine beta-monooxygenase: DBH (110581632).
4. L-Noradrenaline <=> L-Adrenaline. S-Adenosyl-L-methionine + L-Noradrenaline <=> S-Adenosyl-L-homocysteine + L-Adrenaline (R02533, EC 2.1.1.28). Catalysed by phenylethanolamine N-methyltransferase: PNMT (110593247).

## Coenzyme A biosynthesis, pantothenate => CoA (module M00120, complete in this genome)
1. Pantothenate <=> D-4'-Phosphopantothenate. ATP + Pantothenate <=> ADP + D-4'-Phosphopantothenate (R03018, EC 2.7.1.33). Catalysed by type II pantothenate kinase: PANK2 (110579684), PANK3 (110585425), PANK1 (110589145).
2. D-4'-Phosphopantothenate <=> (R)-4'-Phosphopantothenoyl-L-cysteine. ATP + D-4'-Phosphopantothenate + L-Cysteine <=> AMP + Diphosphate + (R)-4'-Phosphopantothenoyl-L-cysteine (R04230, EC 6.3.2.51). Catalysed by phosphopantothenate---cysteine ligase (ATP): PPCS (110574948).
3. (R)-4'-Phosphopantothenoyl-L-cysteine <=> Pantetheine 4'-phosphate. (R)-4'-Phosphopantothenoyl-L-cysteine <=> Pantetheine 4'-phosphate + CO2 (R03269, EC 4.1.1.36). Catalysed by phosphopantothenoylcysteine decarboxylase: PPCDC (110583910).
4. Pantetheine 4'-phosphate <=> Dephospho-CoA. ATP + Pantetheine 4'-phosphate <=> Diphosphate + Dephospho-CoA (R03035, EC 2.7.7.3). Catalysed by phosphopantetheine adenylyltransferase / dephospho-CoA kinase: COASY (110573225).
5. Dephospho-CoA <=> CoA. ATP + Dephospho-CoA <=> ADP + CoA (R00130, EC 2.7.1.24). Catalysed by phosphopantetheine adenylyltransferase / dephospho-CoA kinase: COASY.

## Sphingosine biosynthesis (module M00099, complete in this genome)
1. Palmitoyl-CoA <=> 3-Dehydrosphinganine. Palmitoyl-CoA + L-Serine <=> 3-Dehydrosphinganine + CoA + CO2 (R01281, EC 2.3.1.50). Catalysed by serine palmitoyltransferase: SPTLC2 (110571648), SPTLC1 (110584315), SPTLC3 (110589986).
2. 3-Dehydrosphinganine <=> Sphinganine. Sphinganine + NADP+ <=> 3-Dehydrosphinganine + NADPH + H+ (R02978, EC 1.1.1.102). Catalysed by 3-dehydrosphinganine reductase: KDSR (110577013).
3. Sphinganine <=> Dihydroceramide. Acyl-CoA + Sphinganine <=> CoA + Dihydroceramide (R06517, EC 2.3.1.291, 2.3.1.297, 2.3.1.298, 2.3.1.299). Catalysed by sphingoid base N-stearoyltransferase: CERS1 (110574408); sphingoid base N-palmitoyltransferase: CERS6 (110591834), CERS5 (110593522); very-long-chain ceramide synthase: CERS2 (110578594), CERS4 (110593748); very-long-chain ceramide synthase / ultra-long-chain ceramide synthase: CERS3 (110572365).
4. Dihydroceramide <=> N-Acylsphingosine. Dihydroceramide + 2 Ferrocytochrome b5 + Oxygen + 2 H+ <=> N-Acylsphingosine + 2 Ferricytochrome b5 + 2 H2O (R06519, EC 1.14.19.17). Catalysed by sphingolipid 4-desaturase/C4-monooxygenase: DEGS1 (110571359), DEGS2 (110571672).
5. N-Acylsphingosine <=> Sphingosine. N-Acylsphingosine + H2O <=> Fatty acid + Sphingosine (R01494, EC 3.5.1.23). Catalysed by alkaline ceramidase: ACER2 (110573805), ACER1 (110593947); acid ceramidase: ASAH1 (110584178); neutral ceramidase: ASAH2 (110586032).

## N-glycan precursor trimming (module M00073, complete in this genome)
1. (Glc)3 (GlcNAc)2 (Man)9 (Asn)1 <=> (Glc)2 (GlcNAc)2 (Man)9 (Asn)1. H2O + G00009 <=> beta-D-Glucose + G00171 (R05979, EC 3.2.1.106). Catalysed by mannosyl-oligosaccharide glucosidase: MOGS (110588775).
2. (Glc)2 (GlcNAc)2 (Man)9 (Asn)1 <=> (Glc)1 (GlcNAc)2 (Man)9 (Asn)1. H2O + G00171 <=> D-Glucose + G00010 (R05980, EC 3.2.1.207). Catalysed by mannosyl-oligosaccharide alpha-1,3-glucosidase: 110576330.
3. (Glc)1 (GlcNAc)2 (Man)9 (Asn)1 <=> (GlcNAc)2 (Man)9 (Asn)1. H2O + G00010 <=> D-Glucose + G00011 (R05981, EC 3.2.1.207). Catalysed by mannosyl-oligosaccharide alpha-1,3-glucosidase: 110576330.
4. (GlcNAc)2 (Man)9 (Asn)1 <=> (GlcNAc)2 (Man)8 (Asn)1. H2O + G00011 <=> D-Mannose + G10694 (R06722, EC 3.2.1.209). Catalysed by endoplasmic reticulum Man9GlcNAc2 1,2-alpha-mannosidase: MAN1B1 (110581259).
5. (GlcNAc)2 (Man)8 (Asn)1 <=> (GlcNAc)2 (Man)5 (Asn)1. G10694 + 3 H2O <=> G00012 + 3 D-Mannose (R12479, EC 3.2.1.113). Catalysed by mannosyl-oligosaccharide alpha-1,2-mannosidase: MAN1C1 (110575391), MAN1A2 (110580351), MAN1A1 (110583676).

## Keratan sulfate degradation (module M00079, complete in this genome)
1. Keratan sulfate <=> (Gal)2 (GlcNAc)2 (S)3. Reaction R07805. No gene is listed for this step.
2. (Gal)2 (GlcNAc)2 (S)3 <=> (Gal)2 (GlcNAc)2 (S)2. G01945 + H2O <=> G01977 + Sulfate (R07806, EC 3.1.6.4). Catalysed by N-acetylgalactosamine-6-sulfatase: GALNS (110591472).
3. (Gal)2 (GlcNAc)2 (S)2 <=> (Gal)1 (GlcNAc)2 (S)2. G01977 + H2O <=> G13073 + D-Galactose (R07807, EC 3.2.1.23). Catalysed by beta-galactosidase: GLB1 (110569668).
4. (Gal)1 (GlcNAc)2 (S)2 <=> (Gal)1 (GlcNAc)2 (S)1. G13073 + H2O <=> G13074 + Sulfate (R07808, EC 3.1.6.14). Catalysed by N-acetylglucosamine-6-sulfatase: GNS.
5. (Gal)1 (GlcNAc)2 (S)1 <=> (Gal)1 (GlcNAc)1 (S)1. G13074 + H2O <=> G01391 + N-Acetyl-D-glucosamine (R07809, EC 3.2.1.52). Catalysed by hexosaminidase: HEXA (110584043), HEXB (110591115).
Alternative to steps 4-5: (Gal)1 (GlcNAc)2 (S)2 <=> (Gal)1 (GlcNAc)1 (S)1. G13073 + H2O <=> G01391 + N-Acetyl-D-glucosamine 6-sulfate (R07810, EC 3.2.1.52). Catalysed by hexosaminidase: HEXA, HEXB.

## Molybdenum cofactor biosynthesis, GTP => molybdenum cofactor (module M00880, complete in this genome)
1. GTP <=> (8S)-3',8-Cyclo-7,8-dihydroguanosine 5'-triphosphate. GTP + S-Adenosyl-L-methionine + Reduced acceptor <=> (8S)-3',8-Cyclo-7,8-dihydroguanosine 5'-triphosphate + 5'-Deoxyadenosine + L-Methionine + Acceptor (R09394, EC 4.1.99.22). Catalysed by GTP 3',8-cyclase / cyclic pyranopterin monophosphate synthase: MOCS1 (110582056).
2. (8S)-3',8-Cyclo-7,8-dihydroguanosine 5'-triphosphate <=> Precursor Z. (8S)-3',8-Cyclo-7,8-dihydroguanosine 5'-triphosphate + H2O <=> Precursor Z + Diphosphate (R11372, EC 4.6.1.17). Catalysed by GTP 3',8-cyclase / cyclic pyranopterin monophosphate synthase: MOCS1.
3. Precursor Z <=> Molybdopterin. Precursor Z + 2 Thiocarboxy-[sulfur-carrier protein] <=> Molybdopterin + 2 Sulfur-carrier protein (R09395, EC 2.8.1.12). Catalysed by molybdopterin synthase catalytic subunit: MOCS2 (110589970).
4. Molybdopterin <=> Adenylated molybdopterin. ATP + Molybdopterin <=> Diphosphate + Adenylated molybdopterin (R09726, EC 2.7.7.75). Catalysed by gephyrin: GPHN (110571712).
5. Adenylated molybdopterin <=> Molybdoenzyme molybdenum cofactor. Adenylated molybdopterin + Molybdate <=> Molybdoenzyme molybdenum cofactor + AMP + H2O (R09735, EC 2.10.1.1). Catalysed by gephyrin: GPHN.

## Guanine ribonucleotide degradation, GMP => Urate (module M00959, complete in this genome)
1. GMP <=> Guanosine. GMP + H2O <=> Guanosine + Orthophosphate (R01227, EC 3.1.3.5). Catalysed by 5'-nucleotidase: NT5C, NT5C1A, NT5M, NT5DC4, NT5C1B, NT5C2; 5'-nucleotidase: NT5E.
2. Guanosine <=> Guanine. Guanosine + Orthophosphate <=> Guanine + alpha-D-Ribose 1-phosphate (R02147, EC 2.4.2.1). Catalysed by purine-nucleoside phosphorylase: PNP; purine-nucleoside/S-methyl-5'-thioadenosine phosphorylase / adenosine deaminase: LACC1.
3. Guanine <=> Xanthine. Guanine + H2O <=> Xanthine + Ammonia (R01676, EC 3.5.4.3). Catalysed by guanine deaminase: GDA (110584288).
4. Xanthine <=> Urate. Reaction R02103 (XDH), as in step 7 of module M00958. Alternatively: Reaction R02107 (XDH), as in step 7 of module M00958.

## CMP-Neu5Ac/Neu5Gc biosynthesis, animals, UDP-GlcNAc => CMP-Neu5Ac => CMP-Neu5Gc (module M00955, complete in this genome)
1. UDP-N-acetyl-alpha-D-glucosamine <=> N-Acetyl-D-mannosamine. UDP-N-acetyl-alpha-D-glucosamine + H2O <=> N-Acetyl-D-mannosamine + UDP (R00414, EC 3.2.1.183). Catalysed by bifunctional UDP-N-acetylglucosamine 2-epimerase / N-acetylmannosamine kinase: GNE (110581892).
2. N-Acetyl-D-mannosamine <=> N-Acetyl-D-mannosamine 6-phosphate. ATP + N-Acetyl-D-mannosamine <=> ADP + N-Acetyl-D-mannosamine 6-phosphate (R02705, EC 2.7.1.60). Catalysed by bifunctional UDP-N-acetylglucosamine 2-epimerase / N-acetylmannosamine kinase: GNE.
3. N-Acetyl-D-mannosamine 6-phosphate <=> N-Acetylneuraminate 9-phosphate. N-Acetylneuraminate 9-phosphate + Orthophosphate <=> N-Acetyl-D-mannosamine 6-phosphate + Phosphoenolpyruvate + H2O (R04435, EC 2.5.1.56, 2.5.1.57). Catalysed by sialic acid synthase: NANS (110581438).
4. N-Acetylneuraminate 9-phosphate <=> N-Acetylneuraminate. N-Acetylneuraminate 9-phosphate + H2O <=> N-Acetylneuraminate + Orthophosphate (R01805, EC 3.1.3.29). Catalysed by N-acylneuraminate-9-phosphatase: NANP (110590035).
5. N-Acetylneuraminate <=> CMP-N-acetylneuraminate. CTP + N-Acetylneuraminate <=> Diphosphate + CMP-N-acetylneuraminate (R01117, EC 2.7.7.43). Catalysed by N-acylneuraminate/3-deoxy-D-glycero-D-galacto-nononate cytidylyltransferase: CMAS (110580831).
6. CMP-N-acetylneuraminate <=> CMP-N-glycoloylneuraminate. Reaction R01115. No gene is listed for this step.

## Thyroid hormone biosynthesis, tyrosine => triiodothyronine/thyroxine (module M00043, complete in this genome)
1. L-Tyrosine <=> 3-Iodo-L-tyrosine. Hydroiodic acid + 3-Iodo-L-tyrosine <=> Iodine + L-Tyrosine (R03539, EC 1.11.1.8). Catalysed by thyroid peroxidase: TPO (110587338).
2. 3-Iodo-L-tyrosine <=> 3,5-Diiodo-L-tyrosine. Hydroiodic acid + 3,5-Diiodo-L-tyrosine <=> 3-Iodo-L-tyrosine + Iodine (R03973, EC 1.11.1.8). Catalysed by thyroid peroxidase: TPO.
3. 3,5-Diiodo-L-tyrosine <=> Triiodothyronine. 3-Iodo-L-tyrosine + 3,5-Diiodo-L-tyrosine + Hydrogen peroxide <=> Triiodothyronine + Dehydroalanine + 2 H2O (R03953, EC 1.11.1.8). Catalysed by thyroid peroxidase: TPO.
4. From the product of step 2: 3,5-Diiodo-L-tyrosine <=> Thyroxine. 2 3,5-Diiodo-L-tyrosine + Hydrogen peroxide <=> Thyroxine + Dehydroalanine + 2 H2O (R03208, EC 1.11.1.8). Catalysed by thyroid peroxidase: TPO.

## Methionine degradation (module M00035, complete in this genome)
1. L-Methionine <=> S-Adenosyl-L-methionine. Reaction R00177 (MAT2A, MAT2B, MAT1A), as in step 1 of module M00034.
2. S-Adenosyl-L-methionine <=> S-Adenosyl-L-homocysteine. S-Adenosyl-L-methionine + DNA cytosine <=> S-Adenosyl-L-homocysteine + 5-Methylcytosine in DNA (R04858, EC 2.1.1.37). Catalysed by DNA (cytosine-5)-methyltransferase 1: DNMT1 (110594138); DNA (cytosine-5)-methyltransferase 3: DNMT3A (110587462).
3. S-Adenosyl-L-homocysteine <=> L-Homocysteine. S-Adenosyl-L-homocysteine + H2O <=> Adenosine + L-Homocysteine (R00192, EC 3.13.2.1). Catalysed by adenosylhomocysteinase: 110571288, AHCY (110579394), AHCYL1 (110580573), AHCYL2 (110588890).
4. L-Serine + L-Homocysteine <=> L-Cystathionine. L-Serine + L-Homocysteine <=> L-Cystathionine + H2O (R01290, EC 4.2.1.22). Catalysed by cystathionine beta-synthase: CBS (110571045).

## Adenine ribonucleotide biosynthesis, IMP => ADP,ATP (module M00049, complete in this genome)
1. IMP <=> N6-(1,2-Dicarboxyethyl)-AMP. GTP + IMP + L-Aspartate <=> GDP + Orthophosphate + N6-(1,2-Dicarboxyethyl)-AMP (R01135, EC 6.3.4.4). Catalysed by adenylosuccinate synthase: ADSS1 (110571592), ADSS2 (110574074).
2. N6-(1,2-Dicarboxyethyl)-AMP <=> AMP. N6-(1,2-Dicarboxyethyl)-AMP <=> Fumarate + AMP (R01083, EC 4.3.2.2). Catalysed by adenylosuccinate lyase: ADSL.
3. AMP => ADP. ATP + AMP <=> 2 ADP (R00127, EC 2.7.4.3). Catalysed by adenylate kinase: AK5 (110570157), AK7 (110571552), AK4 (110571802), AK2 (110575221), AK1 (110581431), AK8 (110581621), 110594057; adenylate kinase: 110571909, 110577916, 110589199, AK6 (110591233); adenylate/nucleoside-diphosphate kinase: AK9. Alternatively: Nucleoside triphosphate + AMP <=> NDP + ADP (R00333, EC 2.7.4.10). Catalysed by nucleoside-triphosphate--adenylate kinase: AK3 (110584365), 110591181.
4. ADP <=> ATP. ATP + NDP <=> ADP + Nucleoside triphosphate (R00331, EC 2.7.4.6). Catalysed by nucleoside-diphosphate kinase: NME7, NME6, 110579906, 110587553, NME3, NME4, 110592845, 110592846; adenylate/nucleoside-diphosphate kinase: AK9.

## Inositol phosphate metabolism, PI=> PIP2 => Ins(1,4,5)P3 => Ins(1,3,4,5)P4 (module M00130, complete in this genome)
1. 1-Phosphatidyl-D-myo-inositol <=> 1-Phosphatidyl-1D-myo-inositol 4-phosphate. ATP + 1-Phosphatidyl-D-myo-inositol <=> ADP + 1-Phosphatidyl-1D-myo-inositol 4-phosphate (R03361, EC 2.7.1.67). Catalysed by phosphatidylinositol 4-kinase A: PI4KA (110578341); phosphatidylinositol 4-kinase type 2: PI4K2B (110571307), PI4K2A (110589127); phosphatidylinositol 4-kinase B: PI4KB (110578513).
2. 1-Phosphatidyl-1D-myo-inositol 4-phosphate <=> 1-Phosphatidyl-D-myo-inositol 4,5-bisphosphate. ATP + 1-Phosphatidyl-1D-myo-inositol 4-phosphate <=> ADP + 1-Phosphatidyl-D-myo-inositol 4,5-bisphosphate (R03469, EC 2.7.1.68). Catalysed by 1-phosphatidylinositol-4-phosphate 5-kinase: PIP5K1A (110578587), PIP5K1B (110584282), PIP5K1C (110594070); phosphatidylinositol-4-phosphate 5-kinase-like protein 1: PIP5KL1 (110581780).
3. 1-Phosphatidyl-D-myo-inositol 4,5-bisphosphate <=> D-myo-Inositol 1,4,5-trisphosphate. 1-Phosphatidyl-D-myo-inositol 4,5-bisphosphate + H2O <=> D-myo-Inositol 1,4,5-trisphosphate + 1,2-Diacyl-sn-glycerol (R03435, EC 3.1.4.11). Catalysed by phosphatidylinositol phospholipase C, gamma-1: PLCG1 (110579324); phosphatidylinositol phospholipase C, delta: PLCD1 (110569662), PLCD3 (110573264), PLCD4 (110592179); phosphatidylinositol phospholipase C, beta: PLCB3 (110575943), PLCB1 (110579316), PLCB4 (110579349), PLCB2 (110585213); phosphatidylinositol phospholipase C, gamma-2: PLCG2 (110593864); phosphatidylinositol phospholipase C, epsilon: PLCE1 (110589716); phosphatidylinositol phospholipase C, zeta: PLCZ1 (110581000); phosphatidylinositol phospholipase C, eta: PLCH2 (110575342), PLCH1 (110591663).
4. D-myo-Inositol 1,4,5-trisphosphate <=> 1D-myo-Inositol 1,3,4,5-tetrakisphosphate. ATP + D-myo-Inositol 1,4,5-trisphosphate <=> ADP + 1D-myo-Inositol 1,3,4,5-tetrakisphosphate (R03433, EC 2.7.1.127). Catalysed by 1D-myo-inositol-triphosphate 3-kinase: ITPKB (110571399), ITPKA (110585426), ITPKC (110590181).

## Inositol phosphate metabolism, Ins(1,3,4,5)P4 => Ins(1,3,4)P3 => myo-inositol (module M00131, complete in this genome)
1. 1D-myo-Inositol 1,3,4,5-tetrakisphosphate <=> 1D-myo-Inositol 1,3,4-trisphosphate. 1D-myo-Inositol 1,3,4,5-tetrakisphosphate + H2O <=> 1D-myo-Inositol 1,3,4-trisphosphate + Orthophosphate (R03430, EC 3.1.3.56). Catalysed by inositol polyphosphate 5-phosphatase INPP5A: INPP5A (110592750); inositol polyphosphate 5-phosphatase INPP5J/K: INPP5J (110592426), INPP5K (110593249).
